KBase model GCF_000250635.1: Nicotinate and nicotinamide metabolism
Organism: Saprospira grandis str. Lewin
13 reactions and 12 genes.
The model file names no subsystems; reactions are grouped by the subsystem or pathway that their identifiers have in BiGG, VMH, KEGG or MetaCyc, so a group may be only a fragment of its pathway.

- H2O + Nicotinamide ribonucleotide -> Phosphate + N-Ribosylnicotinamide in the cytosol. Nicotinamide ribonucleotide phosphohydrolase (EC 3.1.3.5), encoded by SGRA_RS19260 and SGRA_RS19265.
- Phosphate + N-Ribosylnicotinamide <-> H+ + Nicotinamide + Ribose 1-phosphate in the cytosol. N-Ribosylnicotinamide:orthophosphate ribosyltransferase (EC 2.4.2.1), encoded by SGRA_RS10245 and SGRA_RS18665.
- H2O + Nicotinamide -> NH3 + Niacin in the cytosol. Nicotinamide amidohydrolase (EC 3.5.1.19, 3.5.1.4), encoded by SGRA_RS14835.
- Phosphate + Nicotinate D-ribonucleoside <-> H+ + Niacin + Ribose 1-phosphate in the cytosol. Nicotinate D-ribonucleoside:orthophosphate ribosyltransferase (EC 2.4.2.1), encoded by SGRA_RS10245 and SGRA_RS18665.
- PPi + Nicotinate ribonucleotide <-> PRPP + Niacin in the cytosol. Nicotinate D-ribonucleotide:diphosphate phosphoribosyltransferase (EC 2.4.2.11), encoded by SGRA_RS14825.
- H+ + PRPP + Quinolinate -> CO2 + PPi + Nicotinate ribonucleotide in the cytosol. Nicotinate-nucleotide:pyrophosphate phosphoribosyltransferase (carboxylating) (EC 2.4.2.19), encoded by SGRA_RS07280.
- H2O + Nicotinate ribonucleotide -> Phosphate + Nicotinate D-ribonucleoside in the cytosol. Nicotinate D-ribonucleotide phosphohydrolase (EC 3.1.3.5), encoded by SGRA_RS19260 and SGRA_RS19265.
- ATP + Nicotinate ribonucleotide <-> PPi + Deamido-NAD in the cytosol. ATP:nicotinamide-nucleotide adenylyltransferase (EC 2.7.7.1, 2.7.7.18), encoded by SGRA_RS17600.
- H2O + ATP + L-Glutamine + Deamido-NAD -> NAD + PPi + AMP + L-Glutamate + 2 H+ in the cytosol. Deamido-NAD+:L-glutamine amido-ligase (AMP-forming) (EC 6.3.5.1), encoded by SGRA_RS15310.
- ATP + NH3 + Deamido-NAD -> NAD + PPi + AMP + 2 H+ in the cytosol. deamido-NAD+:ammonia ligase (AMP-forming) (EC 6.3.1.5, 6.3.5.1), encoded by SGRA_RS15310.
- ATP + NAD <-> NADP + ADP + H+ in the cytosol. ATP:NAD+ 2'-phosphotransferase (EC 2.7.1.23), encoded by SGRA_RS04120.
- O2 + L-Aspartate -> H2O2 + H+ + Iminoaspartate in the cytosol. L-aspartate:oxygen oxidoreductase (EC 1.4.3.16), encoded by SGRA_RS15295.
- Glycerone-phosphate + Iminoaspartate -> 2 H2O + Phosphate + Quinolinate in the cytosol. glycerone phosphate:iminosuccinate alkyltransferase (cyclizing) (EC 2.5.1.72), encoded by SGRA_RS07960.